Folate biosynthesis in an organism or community that the file does not name
Subsystem of 2015_04_27_model (marichards/methanococcus), a genome-scale metabolic model of an organism or community that the file does not name. It holds 8 reactions and 4 genes.
The model file names no subsystems; reactions are grouped by the subsystem or pathway that their identifiers have in BiGG, VMH, KEGG or MetaCyc, so a group may be only a fragment of its pathway.

1. GTP 7,8-8,9-dihydrolase (rxn00302_c0), EC 3.5.4.16
   H2O + GTP => Formamidopyrimidine_nucleoside_triphosphate  (cytosol)
   Genes: mmp0034
   KEGG R00428

2. Formamidopyrimidine nucleoside triphosphate 7,8-8,9-dihydrolase (rxn03419_c0), EC 3.5.4.16
   H2O + Formamidopyrimidine_nucleoside_triphosphate <=> H + 2_5-Diaminopyrimidine_nucleoside_triphosphate + Formate  (cytosol)
   Genes: mmp0034
   KEGG R05046

3. GTP 7,8-8,9-dihydrolase (rxn03421_c0), EC 3.5.4.16, 6.-.-.-
   2_5-Diaminopyrimidine_nucleoside_triphosphate <=> 2_5-Diamino-6-5'-triphosphoryl-3'_4'-trihydroxy-2'-oxopentyl-_amino-4-oxopyrimidine  (cytosol)
   Genes: mmp0034
   KEGG R05048

4. 2-Amino-4-hydroxy-6-(erythro-1,2,3-trihydroxypropyl) (rxn03174_c0), EC 3.5.4.16
   2_5-Diamino-6-5'-triphosphoryl-3'_4'-trihydroxy-2'-oxopentyl-_amino-4-oxopyrimidine => H2O + 7_8-Dihydroneopterin_3'-triphosphate  (cytosol)
   Genes: mmp0034
   KEGG R04639

5. chorismate:L-glutamine aminotransferase (rxn01257_c0), EC 2.6.1.85
   L-Glutamine + Chorismate <=> L-Glutamate + ADC  (cytosol)
   Genes: mmp1005
   KEGG R01716

6. Dihydroneopterin monophosphate dephosphorylase (rxn03168_c0), EC 3.6.1.-
   H2O + Dihydroneopterin_phosphate <=> H + Phosphate + Dihydroneopterin  (cytosol)
   KEGG R04621

7. Dihydroneopterin aldolase (rxn02504_c0), EC 4.1.2.25
   Dihydroneopterin <=> 6-hydroxymethyl_dihydropterin + Glycolaldehyde  (cytosol)
   Genes: mmp0243
   KEGG R03504

8. ATP:2-amino-4-hydroxy-6-hydroxymethyl-7,8-dihydropteridine (rxn02503_c0), EC 2.7.6.3
   ATP + 6-hydroxymethyl_dihydropterin <=> AMP + 2-Amino-4-hydroxy-6-hydroxymethyl-7-8-dihydropteridinediphosphate  (cytosol)
   Genes: mmp0579
   KEGG R03503

Genes: mmp0034, mmp1005, mmp0243, mmp0579